Transport, Inner Membrane in an organism or community that the file does not name
Subsystem of GCF_964248465.1 (pascalaldo/bigg_models_data), a genome-scale metabolic model of an organism or community that the file does not name. It holds 53 reactions and 57 genes.
The model file names no subsystems; reactions are grouped by the subsystem or pathway that their identifiers have in BiGG, VMH, KEGG or MetaCyc, so a group may be only a fragment of its pathway.

reaction | equation | compartment | EC | gene rule | PMID
1,2 diacylglycerol transport via flipping (periplasm to cytoplasm, n-C16:0) | 1,2-Diacyl-sn-glycerol (dihexadecanoyl, n-C16:0) [periplasm] => 1,2-Diacyl-sn-glycerol (dihexadecanoyl, n-C16:0) [cytosol] | several | - | - | -
Adenine transport via proton symport (reversible) (periplasm) | Adenine [periplasm] + H+ [periplasm] => Adenine [cytosol] + H+ [cytosol] | several | - | CLOINNGCF_964248465_09295 | -
AEP transport via ABC system periplasm | 2-Aminoethylphosphonate [periplasm] + ATP [cytosol] + H2O [cytosol] => 2-Aminoethylphosphonate [cytosol] + ADP [cytosol] + H+ [cytosol] + Phosphate [cytosol] | several | - | CLOINNGCF_964248465_13625 or (CLOINNGCF_964248465_11310 and CLOINNGCF_964248465_15160 and CLOINNGCF_964248465_15165) | -
Quorum signal AI-2 exporter | (2R,4S)-2-methyl-2,3,3,4-tetrahydroxytetrahydrofuran [cytosol] => (2R,4S)-2-methyl-2,3,3,4-tetrahydroxytetrahydrofuran [periplasm] | several | - | CLOINNGCF_964248465_15060 | -
D-alanyl-D-alanine (DalaDala) transport via ABC system (periplasm) | D-Alanyl-D-alanine [periplasm] + ATP [cytosol] + H2O [cytosol] => ADP [cytosol] + D-Alanyl-D-alanine [cytosol] + H+ [cytosol] + Phosphate [cytosol] | several | - | CLOINNGCF_964248465_06110 or CLOINNGCF_964248465_06115 or (CLOINNGCF_964248465_06110 and CLOINNGCF_964248465_06115) | -
L-aspartate transport via ABC system (periplasm) | L-Aspartate [periplasm] + ATP [cytosol] + H2O [cytosol] => ADP [cytosol] + L-Aspartate [cytosol] + H+ [cytosol] + Phosphate [cytosol] | several | 3.6.3.21 | CLOINNGCF_964248465_08195 or CLOINNGCF_964248465_22000 | -
Succinate:aspartate antiporter (periplasm) | L-Aspartate [periplasm] + Succinate [cytosol] <=> L-Aspartate [cytosol] + Succinate [periplasm] | several | - | CLOINNGCF_964248465_18000 | -
Succinate:fumarate antiporter (periplasm) | Fumarate [periplasm] + Succinate [cytosol] <=> Fumarate [cytosol] + Succinate [periplasm] | several | - | CLOINNGCF_964248465_18000 | -
Succinate:malate antiporter (periplasm) | L-Malate [periplasm] + Succinate [cytosol] <=> L-Malate [cytosol] + Succinate [periplasm] | several | - | CLOINNGCF_964248465_18000 | -
Calcium transport via ABC system (periplasm) | ATP [cytosol] + Calcium [periplasm] + H2O [cytosol] => ADP [cytosol] + Calcium [cytosol] + H+ [cytosol] + Phosphate [cytosol] | several | 3.6.3.8 | CLOINNGCF_964248465_07105 | -
Cellobiose transport via PEPPyr PTS | Cellobiose [extracellular space] + Phosphoenolpyruvate [cytosol] => 6-Phospho-beta-D-glucosyl-(1,4)-D-glucose [cytosol] + Pyruvate [cytosol] | several | - | CLOINNGCF_964248465_04575 or (CLOINNGCF_964248465_06085 and CLOINNGCF_964248465_16505) or (CLOINNGCF_964248465_17005 and CLOINNGCF_964248465_17015) or (CLOINNGCF_964248465_04625 and CLOINNGCF_964248465_06085 and CLOINNGCF_964248465_16505) or (CLOINNGCF_964248465_06085 and CLOINNGCF_964248465_08130 and CLOINNGCF_964248465_16505) or (CLOINNGCF_964248465_04625 and CLOINNGCF_964248465_06085 and CLOINNGCF_964248465_16505 and CLOINNGCF_964248465_17015) or (CLOINNGCF_964248465_04625 and CLOINNGCF_964248465_06085 and CLOINNGCF_964248465_16505 and CLOINNGCF_964248465_17005 and CLOINNGCF_964248465_17015) | -
CO2 transporter via diffusion (periplasm) | CO2 [periplasm] <=> CO2 [cytosol] | several | - | none (spontaneous) | -
Co transport via diffusion (periplasm to cytosol) | Carbon monoxide [periplasm] <=> Carbon monoxide [cytosol] | several | - | none (spontaneous) | -
D-alanine transport via ABC peptide transporter | D-Alanine [periplasm] + ATP [cytosol] + H2O [cytosol] => ADP [cytosol] + D-Alanine [cytosol] + H+ [cytosol] + Phosphate [cytosol] | several | - | CLOINNGCF_964248465_16210 | -
FAD transporter, periplasm | Flavin adenine dinucleotide oxidized [cytosol] => Flavin adenine dinucleotide oxidized [periplasm] | several | - | CLOINNGCF_964248465_05965 | -
Formaldehyde transport via diffusion (periplasm) | Formaldehyde [periplasm] <=> Formaldehyde [cytosol] | several | - | none (spontaneous) | -
Iron (II) transport via ABC system (GTP) (periplasm) | Fe2+ [periplasm] + GTP [cytosol] + H2O [cytosol] => Fe2+ [cytosol] + GDP [cytosol] + H+ [cytosol] + Phosphate [cytosol] | several | - | CLOINNGCF_964248465_01635 or CLOINNGCF_964248465_13350 | -
Iron (III) transport via ABC system (GTP) (periplasm) | Iron (Fe3+) [periplasm] + GTP [cytosol] + H2O [cytosol] => Iron (Fe3+) [cytosol] + GDP [cytosol] + H+ [cytosol] + Phosphate [cytosol] | several | - | CLOINNGCF_964248465_01635 | -
FMN transporter, periplasm | FMN C17H19N4O9P [cytosol] => FMN C17H19N4O9P [periplasm] | several | - | CLOINNGCF_964248465_05965 | -
Fructose transport via PEP:Pyr PTS (f6p generating) (periplasm) | D-Fructose [periplasm] + Phosphoenolpyruvate [cytosol] => D-Fructose 6-phosphate [cytosol] + Pyruvate [cytosol] | several | - | (CLOINNGCF_964248465_11050 and CLOINNGCF_964248465_14625) or (CLOINNGCF_964248465_11050 and CLOINNGCF_964248465_16685) or (CLOINNGCF_964248465_16685 and CLOINNGCF_964248465_20475) | -
D-fructose transport via PEP:Pyr PTS (periplasm) | D-Fructose [periplasm] + Phosphoenolpyruvate [cytosol] => D-Fructose 1-phosphate [cytosol] + Pyruvate [cytosol] | several | - | CLOINNGCF_964248465_16105 | -
Fumarate transport via proton symport (3 H) (periplasm) | Fumarate [periplasm] + 3 H+ [periplasm] => Fumarate [cytosol] + 3 H+ [cytosol] | several | - | CLOINNGCF_964248465_18000 | -
D-galactose transport via ABC system (periplasm) | ATP [cytosol] + D-Galactose [periplasm] + H2O [cytosol] => ADP [cytosol] + D-Galactose [cytosol] + H+ [cytosol] + Phosphate [cytosol] | several | 3.6.3.17 | CLOINNGCF_964248465_00805 or CLOINNGCF_964248465_00810 or (CLOINNGCF_964248465_00805 and CLOINNGCF_964248465_00810) or (CLOINNGCF_964248465_00810 and CLOINNGCF_964248465_03685) | -
D-glucose transport via ABC system (periplasm) | ATP [cytosol] + D-Glucose [periplasm] + H2O [cytosol] => ADP [cytosol] + D-Glucose [cytosol] + H+ [cytosol] + Phosphate [cytosol] | several | 3.6.3.17 | CLOINNGCF_964248465_00805 or CLOINNGCF_964248465_15165 or (CLOINNGCF_964248465_00805 and CLOINNGCF_964248465_00810) or (CLOINNGCF_964248465_00810 and CLOINNGCF_964248465_03685) | -
D-glucose transport via PEP:Pyr PTS (periplasm) | D-Glucose [periplasm] + Phosphoenolpyruvate [cytosol] => D-Glucose 6-phosphate [cytosol] + Pyruvate [cytosol] | several | - | CLOINNGCF_964248465_04565 or (CLOINNGCF_964248465_11050 and CLOINNGCF_964248465_14625) or (CLOINNGCF_964248465_11050 and CLOINNGCF_964248465_16685) or (CLOINNGCF_964248465_16685 and CLOINNGCF_964248465_20475) | -
Glycerol transport via channel (periplasm) | Glycerol [cytosol] <=> Glycerol [periplasm] | several | - | none (spontaneous) | -
Guanine transport in via proton symport (periplasm) | Guanine [periplasm] + H+ [periplasm] => Guanine [cytosol] + H+ [cytosol] | several | - | CLOINNGCF_964248465_19460 | -
Guanine transport via diffusion (periplasm) | Guanine [periplasm] <=> Guanine [cytosol] | several | - | - | -
H2O transport via diffusion (periplasm) | H2O [periplasm] <=> H2O [cytosol] | several | - | none (spontaneous) | -
Hydrogen transport diffusion (periplasm) | Hydrogen [periplasm] <=> Hydrogen [cytosol] | several | - | none (spontaneous) | -
H+/K+ gastric/non-gastric P-ATPase and ABC ATPase (periplasm) | ATP [cytosol] + H2O [cytosol] + Potassium [periplasm] => ADP [cytosol] + H+ [periplasm] + Potassium [cytosol] + Phosphate [cytosol] | several | 3.6.3.10, 3.6.3.12 | CLOINNGCF_964248465_07490 and CLOINNGCF_964248465_07495 | -
Hypoxanthine transport in via proton symport (periplasm) | H+ [periplasm] + Hypoxanthine [periplasm] => H+ [cytosol] + Hypoxanthine [cytosol] | several | - | CLOINNGCF_964248465_19460 | -
2-O-alpha-mannosyl-D-glycerate transport via PEP:Pyr PTS (periplasm) | 2(alpha-D-Mannosyl)-D-glycerate [periplasm] + Phosphoenolpyruvate [cytosol] => 2(alpha-D-Mannosyl-6-phosphate)-D-glycerate [cytosol] + Pyruvate [cytosol] | several | - | CLOINNGCF_964248465_16115 | -
Methanol reversible transport via diffusion (periplasm) | Methanol [periplasm] <=> Methanol [cytosol] | several | - | none (spontaneous) | -
Magnesium transport in via proton symport (periplasm) | H+ [periplasm] + Magnesium [periplasm] => H+ [cytosol] + Magnesium [cytosol] | several | - | CLOINNGCF_964248465_07555 | -
Manganese transport in via permease (no H+) | Manganese [cytosol] => Manganese [periplasm] | several | - | CLOINNGCF_964248465_09880 | -
Mannitol transport via PEP:Pyr PTS (periplasm) | D-Mannitol [periplasm] + Phosphoenolpyruvate [cytosol] => D-Mannitol 1-phosphate [cytosol] + Pyruvate [cytosol] | several | - | CLOINNGCF_964248465_04675 or (CLOINNGCF_964248465_06355 and CLOINNGCF_964248465_09970) or (CLOINNGCF_964248465_10865 and CLOINNGCF_964248465_10870) | -
Phosphatidate transport via ABC system (n-C16:0, periplasm) | ATP [cytosol] + H2O [cytosol] + 1,2-dihexadecanoyl-sn-glycerol 3-phosphate [cytosol] => ADP [cytosol] + H+ [cytosol] + 1,2-dihexadecanoyl-sn-glycerol 3-phosphate [periplasm] + Phosphate [cytosol] | several | - | CLOINNGCF_964248465_00130 or CLOINNGCF_964248465_03440 or CLOINNGCF_964248465_05260 | -
Phosphatidylglycerol transport via ABC system (n-C16:0, periplasm) | ATP [cytosol] + H2O [cytosol] + Phosphatidylglycerol (dihexadecanoyl, n-C16:0) [cytosol] => ADP [cytosol] + H+ [cytosol] + Phosphatidylglycerol (dihexadecanoyl, n-C16:0) [periplasm] + Phosphate [cytosol] | several | - | CLOINNGCF_964248465_00130 or CLOINNGCF_964248465_03440 or CLOINNGCF_964248465_05260 | -
Phosphatidylglycerophosphate transport via ABC system (n-C16:0, periplasm) | ATP [cytosol] + H2O [cytosol] + Phosphatidylglycerophosphate (dihexadecanoyl, n-C16:0) [cytosol] => ADP [cytosol] + H+ [cytosol] + Phosphatidylglycerophosphate (dihexadecanoyl, n-C16:0) [periplasm] + Phosphate [cytosol] | several | - | CLOINNGCF_964248465_00130 or CLOINNGCF_964248465_03440 or CLOINNGCF_964248465_05260 | -
L-Prolinylglycine (Pro-Gly) transport via ABC system (periplasm) | ATP [cytosol] + H2O [cytosol] + L-Prolinylglycine [periplasm] => ADP [cytosol] + H+ [cytosol] + Phosphate [cytosol] + L-Prolinylglycine [cytosol] | several | - | CLOINNGCF_964248465_06110 or CLOINNGCF_964248465_06115 or (CLOINNGCF_964248465_06110 and CLOINNGCF_964248465_06115) | -
R 3 Hydroxy acid transport diffusion C101   periplasm | 3 Hydroxy 4Z decenic acid [periplasm] <=> 3 Hydroxy 4Z decenic acid [cytosol] | several | - | - | -
R 3 Hydroxy acid transport diffusion C120   periplasm | 3 Hydroxydodecanoic acid [periplasm] <=> 3 Hydroxydodecanoic acid [cytosol] | several | - | - | -
Chromate transport via ABC system (periplasm) | ATP [cytosol] + Chromate [periplasm] + H2O [cytosol] => ADP [cytosol] + Chromate [cytosol] + H+ [cytosol] + Phosphate [cytosol] | several | - | CLOINNGCF_964248465_10065 or CLOINNGCF_964248465_11315 | -
Chromate transport out via proton antiport (cytoplasm to periplasm) | Chromate [cytosol] + H+ [periplasm] => Chromate [periplasm] + H+ [cytosol] | several | - | CLOINNGCF_964248465_20245 | -
L-cysteine export via ABC system (cytoplasm to periplasm) | ATP [cytosol] + L-Cysteine [cytosol] + H2O [cytosol] => ADP [cytosol] + L-Cysteine [periplasm] + H+ [cytosol] + Phosphate [cytosol] | several | 3.6.3.21 | CLOINNGCF_964248465_13005 | -
L-cysteine uptake via ABC system (periplasm) | ATP [cytosol] + L-Cysteine [periplasm] + H2O [cytosol] => ADP [cytosol] + L-Cysteine [cytosol] + H+ [cytosol] + Phosphate [cytosol] | several | 3.6.3.21 | CLOINNGCF_964248465_06975 or CLOINNGCF_964248465_08320 | -
L-cysteine export via facilitated transport | L-Cysteine [cytosol] => L-Cysteine [periplasm] | several | - | CLOINNGCF_964248465_14885 or CLOINNGCF_964248465_19850 | -
Glutathione export via ABC system (cytoplasm to periplasm) | ATP [cytosol] + Reduced glutathione [cytosol] + H2O [cytosol] => ADP [cytosol] + Reduced glutathione [periplasm] + H+ [cytosol] + Phosphate [cytosol] | several | - | CLOINNGCF_964248465_13005 | -
Reduced glutathione via ABC system (periplasm) | ATP [cytosol] + Reduced glutathione [periplasm] + H2O [cytosol] => ADP [cytosol] + Reduced glutathione [cytosol] + H+ [cytosol] + Phosphate [cytosol] | several | - | CLOINNGCF_964248465_06110 | -
L-valine transport via ABC system (periplasm) | ATP [cytosol] + H2O [cytosol] + L-Valine [periplasm] => ADP [cytosol] + H+ [cytosol] + Phosphate [cytosol] + L-Valine [cytosol] | several | - | CLOINNGCF_964248465_16210 or CLOINNGCF_964248465_16215 or (CLOINNGCF_964248465_16210 and CLOINNGCF_964248465_16215) or (CLOINNGCF_964248465_16215 and CLOINNGCF_964248465_16225) or (CLOINNGCF_964248465_16210 and CLOINNGCF_964248465_16215 and CLOINNGCF_964248465_16225) | -
L-valine transport out via proton antiport (periplasm) | H+ [periplasm] + L-Valine [cytosol] => H+ [cytosol] + L-Valine [periplasm] | several | - | CLOINNGCF_964248465_06425 | -
L-valine reversible transport via proton symport (periplasm) | H+ [periplasm] + L-Valine [periplasm] => H+ [cytosol] + L-Valine [cytosol] | several | - | CLOINNGCF_964248465_06425 | -

Genes: CLOINNGCF_964248465_09295, CLOINNGCF_964248465_13625, CLOINNGCF_964248465_11310, CLOINNGCF_964248465_15160, CLOINNGCF_964248465_15165, CLOINNGCF_964248465_15060, CLOINNGCF_964248465_06110, CLOINNGCF_964248465_06115, CLOINNGCF_964248465_08195, CLOINNGCF_964248465_22000, CLOINNGCF_964248465_07105, CLOINNGCF_964248465_04575, CLOINNGCF_964248465_06085, CLOINNGCF_964248465_16505, CLOINNGCF_964248465_17005, CLOINNGCF_964248465_17015, CLOINNGCF_964248465_04625, CLOINNGCF_964248465_08130, CLOINNGCF_964248465_10065, CLOINNGCF_964248465_11315, CLOINNGCF_964248465_20245, CLOINNGCF_964248465_13005, CLOINNGCF_964248465_06975, CLOINNGCF_964248465_08320, CLOINNGCF_964248465_14885, CLOINNGCF_964248465_19850, CLOINNGCF_964248465_16210, CLOINNGCF_964248465_05965, CLOINNGCF_964248465_01635, CLOINNGCF_964248465_13350, CLOINNGCF_964248465_11050, CLOINNGCF_964248465_14625, CLOINNGCF_964248465_16685, CLOINNGCF_964248465_20475, CLOINNGCF_964248465_16105, CLOINNGCF_964248465_18000, CLOINNGCF_964248465_00805, CLOINNGCF_964248465_00810, CLOINNGCF_964248465_03685, CLOINNGCF_964248465_04565, CLOINNGCF_964248465_19460, CLOINNGCF_964248465_07490, CLOINNGCF_964248465_07495, CLOINNGCF_964248465_16115, CLOINNGCF_964248465_07555, CLOINNGCF_964248465_09880, CLOINNGCF_964248465_04675, CLOINNGCF_964248465_06355, CLOINNGCF_964248465_09970, CLOINNGCF_964248465_10865, CLOINNGCF_964248465_10870, CLOINNGCF_964248465_00130, CLOINNGCF_964248465_03440, CLOINNGCF_964248465_05260, CLOINNGCF_964248465_16215, CLOINNGCF_964248465_16225, CLOINNGCF_964248465_06425